One subsystem of AGORA2 Salmonella enterica subsp enterica serovar Typhi str Ty21a, a genome-scale metabolic model of Salmonella enterica subsp enterica serovar Typhi str Ty21a, version 2.01: 3 reactions and 1 gene.

reaction | equation | compartment | EC | gene rule | PMID
Glycodeoxycholate hydrolysis by bile salt hydrolase (EC 3.5.1.24), periplasmatic | Glycodeoxycholic Acid + H2O -> deoxycholic acid + Glycine + H+ | periplasm | - | - | -
rxn03289 | 3alpha,7alpha,12alpha,24-Tetrahydroxy-5beta-cholestanoyl-CoA + NAD+ <-> 3alpha,7alpha,12alpha-trihydroxy-24-oxo-5beta-cholestan-26-oyl-CoA(4-) + H+ + NADH | cytosol | - | TY21A_RS02425 | -
Taurodeoxycholate hydrolysis by bile salt hydrolase (EC 3.5.1.24), periplasmatic | H2O + Taurodeoxycholic acid -> deoxycholic acid + Taurine | periplasm | - | - | -

Subsystem: Bile acid metabolism